A KEGG organism pathway
Organism: Alicycliphilus denitrificans K601 (Prokaryotes > Bacteria > Betaproteobacteria > Alicycliphilus)
Derived from the reference map by orthology, which does not show that the pathway is active here.
Only part of this genome's gene assignments is listed here.

## Reaction sequence 1 (genes listed for only part of it)
1. Sulfur-carrier protein => Adenylyl-[sulfur-carrier protein]. Reaction R07459.
2. Adenylyl-[sulfur-carrier protein] => Thiocarboxy-[sulfur-carrier protein]. Reaction R07461.
3. New starting compound: Glycine => Iminoglycine. Glycine + Oxygen <=> Iminoglycine + Hydrogen peroxide (R07463, EC 1.4.3.19). Catalysed by glycine oxidase: Alide2_3107.
4. 1-Deoxy-D-xylulose 5-phosphate + Iminoglycine + Thiocarboxy-[sulfur-carrier protein] => 2-[(2R,5Z)-2-Carboxy-4-methylthiazol-5(2H)-ylidene]ethyl phosphate. 1-Deoxy-D-xylulose 5-phosphate + Iminoglycine + Thiocarboxy-[sulfur-carrier protein] <=> 2-[(2R,5Z)-2-Carboxy-4-methylthiazol-5(2H)-ylidene]ethyl phosphate + Sulfur-carrier protein + 2 H2O (R10247, EC 2.8.1.10). Catalysed by thiazole synthase: Alide2_3109.
5. 2-[(2R,5Z)-2-Carboxy-4-methylthiazol-5(2H)-ylidene]ethyl phosphate => 2-(2-Carboxy-4-methylthiazol-5-yl)ethyl phosphate. Reaction R09977.
6. New starting compound: Aminoimidazole ribotide => 4-Amino-2-methyl-5-(phosphooxymethyl)pyrimidine. Aminoimidazole ribotide + S-Adenosyl-L-methionine <=> 4-Amino-2-methyl-5-(phosphooxymethyl)pyrimidine + 5'-Deoxyadenosine + L-Methionine + Formate + CO (R03472, EC 4.1.99.17). Catalysed by phosphomethylpyrimidine synthase: Alide2_4044.
7. 4-Amino-2-methyl-5-(phosphooxymethyl)pyrimidine => 4-Amino-5-hydroxymethyl-2-methylpyrimidine diphosphate. ATP + 4-Amino-2-methyl-5-(phosphooxymethyl)pyrimidine <=> ADP + 4-Amino-5-hydroxymethyl-2-methylpyrimidine diphosphate (R04509, EC 2.7.4.7). Catalysed by hydroxymethylpyrimidine/phosphomethylpyrimidine kinase: Alide2_3106, Alide2_3882.
8. 4-Amino-5-hydroxymethyl-2-methylpyrimidine diphosphate + 2-(2-Carboxy-4-methylthiazol-5-yl)ethyl phosphate => Thiamin monophosphate. 4-Amino-5-hydroxymethyl-2-methylpyrimidine diphosphate + 2-(2-Carboxy-4-methylthiazol-5-yl)ethyl phosphate <=> Thiamin monophosphate + Diphosphate + CO2 (R10712, EC 2.5.1.3). Catalysed by thiamine-phosphate pyrophosphorylase: Alide2_3110.
9. Thiamin monophosphate => Thiamin diphosphate. ATP + Thiamin monophosphate <=> ADP + Thiamin diphosphate (R00617, EC 2.7.4.16). Catalysed by thiamine-monophosphate kinase: Alide2_4405.

## Reaction sequence 2 (genes listed for only part of it)
1. 5-(2-Hydroxyethyl)-4-methylthiazole => 4-Methyl-5-(2-phosphooxyethyl)thiazole. Reaction R04448.
2. New starting compound: 4-Amino-5-hydroxymethyl-2-methylpyrimidine => 4-Amino-2-methyl-5-(phosphooxymethyl)pyrimidine. ATP + 4-Amino-5-hydroxymethyl-2-methylpyrimidine <=> ADP + 4-Amino-2-methyl-5-(phosphooxymethyl)pyrimidine (R03471, EC 2.7.1.49). Catalysed by hydroxymethylpyrimidine/phosphomethylpyrimidine kinase: Alide2_3106, Alide2_3882.
3. 4-Amino-2-methyl-5-(phosphooxymethyl)pyrimidine => 4-Amino-5-hydroxymethyl-2-methylpyrimidine diphosphate. Reaction R04509 (Alide2_3106, Alide2_3882), as in step 7 of reaction sequence 1.
4. 4-Amino-5-hydroxymethyl-2-methylpyrimidine diphosphate + 4-Methyl-5-(2-phosphooxyethyl)thiazole => Thiamin monophosphate. 4-Amino-5-hydroxymethyl-2-methylpyrimidine diphosphate + 4-Methyl-5-(2-phosphooxyethyl)thiazole <=> Diphosphate + Thiamin monophosphate (R03223, EC 2.5.1.3). Catalysed by thiamine-phosphate pyrophosphorylase: Alide2_3110.

## Further reactions
  Thiamin monophosphate => Thiamine. Thiamin monophosphate + H2O <=> Thiamine + Orthophosphate (R02135, EC 3.1.3.100). Catalysed by ribosome biogenesis GTPase / thiamine phosphate phosphatase: Alide2_3675.
  Thiamin diphosphate => Thiamin monophosphate. Thiamin diphosphate + H2O <=> Thiamin monophosphate + Orthophosphate (R00615, EC 3.6.1.-). Catalysed by ribosome biogenesis GTPase / thiamine phosphate phosphatase: Alide2_3675.
  Thiamin diphosphate => Thiamin triphosphate. Thiamin diphosphate + ADP <=> Thiamin triphosphate + AMP (R11319, EC 2.7.4.3). Catalysed by adenylate kinase: Alide2_2947.
  D-Glyceraldehyde 3-phosphate + Pyruvate => 1-Deoxy-D-xylulose 5-phosphate. Pyruvate + D-Glyceraldehyde 3-phosphate <=> 1-Deoxy-D-xylulose 5-phosphate + CO2 (R05636, EC 2.2.1.7). Catalysed by 1-deoxy-D-xylulose-5-phosphate synthase: Alide2_3771.
  [Enzyme]-cysteine + L-Cysteine => [Enzyme]-S-sulfanylcysteine. [Enzyme]-cysteine + L-Cysteine <=> [Enzyme]-S-sulfanylcysteine + L-Alanine (R07460, EC 2.8.1.7). Catalysed by cysteine desulfurase: Alide2_2397.

Name of this pathway: Thiamine metabolism - Alicycliphilus denitrificans K601
KEGG pathway adk00730
Class: Metabolism > Metabolism of cofactors and vitamins
